PlantCoreMetabolism v2.0.0 (ljs1002/A-role-for-fermentation-in-aerobic-conditions-as-revealed-by-computational-analysis), a genome-scale metabolic model of an organism or community that the file does not name: subsystems with one or two reactions (part 1 of 2)

cholinebiosynthesisI, phosphatidylcholinebiosynthesisII, phosphatidylcholinebiosynthesisIV
1. RXN-5642:NIL (RXN_5642_c), EC 2.1.1.103
   S-ADENOSYLMETHIONINE + 0.88 CPD-406 + 0.12 CPD-406 -> ADENOSYL-HOMO-CYS + 0.88 CPD-5441 + 0.12 CPD-5441  (cytoplasm)

phosphatidylcholinebiosynthesisIV
1. RXN-5642:NIL (RXN_5642_c), EC 2.1.1.103
   S-ADENOSYLMETHIONINE + 0.88 CPD-406 + 0.12 CPD-406 -> ADENOSYL-HOMO-CYS + 0.88 CPD-5441 + 0.12 CPD-5441  (cytoplasm)

aerobicrespiration--electrondonorIII, aerobicrespiration--electrondonorII, NADHtocytochromeless_thanigreater_thanboless_than/igreater_thanoxidaseelectrontransfer, NADHtocytochromeless_thanigreater_thanbdless_than/igreater_thanoxidaseelectrontransfer, NAD/NADHphosphorylationanddephosphorylation
1. NADH-DEHYDROG-A-RXN:NADH dehydrogenase (ubiquinone) (NADH_DEHYDROG_A_RXN_mi), EC 1.6.5.3
   5 H+ [mitochondrion] + UBIQUINONE [mitochondrion innermembrane interacting with cristal space] + NADH [mitochondrion] -> NAD [mitochondrion] + 4 H+ [mitochondrial intermembrane space] + UBIQUINOL [mitochondrion innermembrane interacting with cristal space]
2. NADH-DEHYDROG-A-RXN:NADH dehydrogenase (ubiquinone) (NADH_DEHYDROG_A_RXN_mc), EC 1.6.5.3
   UBIQUINONE [mitochondrion innermembrane interacting with inter membrane space] + NADH [mitochondrion] + 5 H+ [mitochondrion] -> 4 H+ [cytoplasm] + NAD [mitochondrion] + UBIQUINOL [mitochondrion innermembrane interacting with inter membrane space]

NADHtocytochromeless thanigreater thanbdless than/igreater thanoxidaseelectrontransfer
1. NADH-DEHYDROG-A-RXN:NADH dehydrogenase (ubiquinone) (NADH_DEHYDROG_A_RXN_mi), EC 1.6.5.3
   5 H+ [mitochondrion] + UBIQUINONE [mitochondrion innermembrane interacting with cristal space] + NADH [mitochondrion] -> NAD [mitochondrion] + 4 H+ [mitochondrial intermembrane space] + UBIQUINOL [mitochondrion innermembrane interacting with cristal space]
2. NADH-DEHYDROG-A-RXN:NADH dehydrogenase (ubiquinone) (NADH_DEHYDROG_A_RXN_mc), EC 1.6.5.3
   UBIQUINONE [mitochondrion innermembrane interacting with inter membrane space] + NADH [mitochondrion] + 5 H+ [mitochondrion] -> 4 H+ [cytoplasm] + NAD [mitochondrion] + UBIQUINOL [mitochondrion innermembrane interacting with inter membrane space]

NADHtocytochromeless thanigreater thanboless than/igreater thanoxidaseelectrontransfer
1. NADH-DEHYDROG-A-RXN:NADH dehydrogenase (ubiquinone) (NADH_DEHYDROG_A_RXN_mi), EC 1.6.5.3
   5 H+ [mitochondrion] + UBIQUINONE [mitochondrion innermembrane interacting with cristal space] + NADH [mitochondrion] -> NAD [mitochondrion] + 4 H+ [mitochondrial intermembrane space] + UBIQUINOL [mitochondrion innermembrane interacting with cristal space]
2. NADH-DEHYDROG-A-RXN:NADH dehydrogenase (ubiquinone) (NADH_DEHYDROG_A_RXN_mc), EC 1.6.5.3
   UBIQUINONE [mitochondrion innermembrane interacting with inter membrane space] + NADH [mitochondrion] + 5 H+ [mitochondrion] -> 4 H+ [cytoplasm] + NAD [mitochondrion] + UBIQUINOL [mitochondrion innermembrane interacting with inter membrane space]

polyhydroxybutyratebiosynthesis, mevalonatepathway
1. ACETYL-COA-ACETYLTRANSFER-RXN:Acetyl-CoA C-acetyltransferase (ACETYL_COA_ACETYLTRANSFER_RXN_x), EC 2.3.1.9
   ACETOACETYL-COA + CO-A -> 2 ACETYL-COA  (peroxisome)

mevalonatepathway
1. ACETYL-COA-ACETYLTRANSFER-RXN:Acetyl-CoA C-acetyltransferase (ACETYL_COA_ACETYLTRANSFER_RXN_x), EC 2.3.1.9
   ACETOACETYL-COA + CO-A -> 2 ACETYL-COA  (peroxisome)

polyhydroxybutyratebiosynthesis
1. ACETYL-COA-ACETYLTRANSFER-RXN:Acetyl-CoA C-acetyltransferase (ACETYL_COA_ACETYLTRANSFER_RXN_x), EC 2.3.1.9
   ACETOACETYL-COA + CO-A -> 2 ACETYL-COA  (peroxisome)

glycinebiosynthesisIII
1. ALANINE--GLYOXYLATE-AMINOTRANSFERASE-RXN:Alanine--glyoxylate aminotransferase (ALANINE_GLYOXYLATE_AMINOTRANSFERASE_RXN_x), EC 2.6.1.44
   L-ALPHA-ALANINE + Glyoxalate -> Pyruvate + Glycine  (peroxisome)

Rubiscoshunt, Calvin-Benson-Basshamcycle
1. PHOSPHORIBULOKINASE-RXN:Phosphoribulokinase (PHOSPHORIBULOKINASE_RXN_p), EC 2.7.1.19
   RIBULOSE-5P + 0.1 aATP + 0.9 ATP -> 0.9 H+ + D-RIBULOSE-15-P2 + 0.8 ADP + 0.2 aADP  (plastid)
2. RIBULOSE-BISPHOSPHATE-CARBOXYLASE-RXN:Ribulose-bisphosphate carboxylase (RIBULOSE_BISPHOSPHATE_CARBOXYLASE_RXN_p), EC 4.1.1.39
   H2O + CARBON-DIOXIDE + D-RIBULOSE-15-P2 -> 2 3-Phosphoglycerate + 2 H+  (plastid)

superpathwayofglyoxylatecycle, TCAcyclevariationIII(eukaryotic), TCAcyclevariationIV
1. FUMHYDR-RXN:Fumarate hydratase (FUMHYDR_RXN_m), EC 4.2.1.2
   H2O + Fumarate <-> L-Malate  (mitochondrion)
2. FUMHYDR-RXN:Fumarate hydratase (FUMHYDR_RXN_c), EC 4.2.1.2
   H2O + Fumarate <-> L-Malate  (cytoplasm)

methylerythritolphosphatepathway
1. RXN0-884:NIL (RXN0_884_p), EC 1.17.1.2
   0.21 HYDROXY-METHYL-BUTENYL-DIP + 2 Reduced_ferredoxins + 2 H+ + 0.79 HYDROXY-METHYL-BUTENYL-DIP -> 0.21 CPD-4211 + H2O + 2 Oxidized_ferredoxins + 0.79 CPD-4211  (plastid)
2. ISPH2-RXN:NIL (ISPH2_RXN_p), EC 1.17.1.2
   2 H+ + 0.21 HYDROXY-METHYL-BUTENYL-DIP + 2 Reduced_ferredoxins + 0.79 HYDROXY-METHYL-BUTENYL-DIP -> 2 Oxidized_ferredoxins + H2O + 0.21 DELTA3-ISOPENTENYL-PP + 0.79 DELTA3-ISOPENTENYL-PP  (plastid)

starchbiosynthesis, glycogenbiosynthesisI(fromADP-D-Glucose)
1. GLUC1PADENYLTRANS-RXN:Glucose-1-phosphate adenylyltransferase (GLUC1PADENYLTRANS_RXN_p), EC 2.7.7.27
   0.45 H+ + 0.1 aATP + GLC-1-P + 0.9 ATP -> ADP-D-GLUCOSE + 0.45 bPPI + 0.55 PPi  (plastid)
2. GLYCOGENSYN-RXN:Starch (bacterial glycogen) synthase (GLYCOGENSYN_RXN_p), EC 2.4.1.21
   ADP-D-GLUCOSE -> 0.8 H+ + 0.2 aADP + STARCH + 0.8 ADP  (plastid)

glycogenbiosynthesisI(fromADP-D-Glucose)
1. GLUC1PADENYLTRANS-RXN:Glucose-1-phosphate adenylyltransferase (GLUC1PADENYLTRANS_RXN_p), EC 2.7.7.27
   0.45 H+ + 0.1 aATP + GLC-1-P + 0.9 ATP -> ADP-D-GLUCOSE + 0.45 bPPI + 0.55 PPi  (plastid)
2. GLYCOGENSYN-RXN:Starch (bacterial glycogen) synthase (GLYCOGENSYN_RXN_p), EC 2.4.1.21
   ADP-D-GLUCOSE -> 0.8 H+ + 0.2 aADP + STARCH + 0.8 ADP  (plastid)

fructandegradation
1. RXN-1841:NIL (RXN_1841_v), EC 3.2.1.80
   H2O + FRUCTAN -> FRU  (vacuole)

glycolateandglyoxylatedegradationII, glyoxylatecycle
1. MALSYN-RXN:NIL (MALSYN_RXN_x), EC 2.3.3.9
   H2O + Glyoxalate + ACETYL-COA -> L-Malate + CO-A + H+  (peroxisome)

glycolateandglyoxylatedegradationII
1. MALSYN-RXN:NIL (MALSYN_RXN_x), EC 2.3.3.9
   H2O + Glyoxalate + ACETYL-COA -> L-Malate + CO-A + H+  (peroxisome)

less thanigreater thanmyoless than/igreater than-inositolbiosynthesis
1. MYO-INOSITOL-1-PHOSPHATE-SYNTHASE-RXN:myo-inositol-1-phosphate synthase (MYO_INOSITOL_1_PHOSPHATE_SYNTHASE_RXN_c), EC 5.5.1.4
   GLC-6-P -> 1-L-MYO-INOSITOL-1-P  (cytoplasm)
2. MYO-INOSITOL-1OR-4-MONOPHOSPHATASE-RXN:Myo-inositol-1(or 4)-monophosphatase (MYO_INOSITOL_1OR_4_MONOPHOSPHATASE_RXN_c), EC 3.1.3.25
   1-L-MYO-INOSITOL-1-P + 0.3 H+ + H2O -> 0.3 aPi + 0.7 Pi + MYO-INOSITOL  (cytoplasm)

ureadegradationII
1. UREASE-RXN:Urease (UREASE_RXN_c), EC 3.5.1.5
   2 H+ + Urea + H2O -> CARBON-DIOXIDE + 2 NH3  (cytoplasm)

tetrapyrrolebiosynthesisI, tRNAchargingpathway
1. GLURS-RXN:Glutamate--tRNA ligase (GLURS_RXN_c), EC 6.1.1.17
   0.35 aATP + GLT_tRNAs + H+ + 0.65 ATP + L-Glutamate -> 0.35 aPPI + Charged GLT tRNAs + AMP + 0.65 PPi  (cytoplasm)

tetrapyrrolebiosynthesisI
1. GLURS-RXN:Glutamate--tRNA ligase (GLURS_RXN_c), EC 6.1.1.17
   0.35 aATP + GLT_tRNAs + H+ + 0.65 ATP + L-Glutamate -> 0.35 aPPI + Charged GLT tRNAs + AMP + 0.65 PPi  (cytoplasm)

glutamatedegradationIV, 4-aminobutyratedegradationI
1. GABATRANSAM-RXN:4-aminobutyrate aminotransferase (GABATRANSAM_RXN_m), EC 2.6.1.19
   2-KETOGLUTARATE + 4-AMINO-BUTYRATE -> L-Glutamate + SUCC-S-ALD  (mitochondrion)
2. SUCCINATE-SEMIALDEHYDE-DEHYDROGENASE-RXN:Succinate-semialdehyde dehydrogenase (SUCCINATE_SEMIALDEHYDE_DEHYDROGENASE_RXN_m), EC 1.2.1.24
   NAD + H2O + SUCC-S-ALD -> 2 H+ + Succinate + NADH  (mitochondrion)

4-aminobutyratedegradationI
1. GABATRANSAM-RXN:4-aminobutyrate aminotransferase (GABATRANSAM_RXN_m), EC 2.6.1.19
   2-KETOGLUTARATE + 4-AMINO-BUTYRATE -> L-Glutamate + SUCC-S-ALD  (mitochondrion)
2. SUCCINATE-SEMIALDEHYDE-DEHYDROGENASE-RXN:Succinate-semialdehyde dehydrogenase (SUCCINATE_SEMIALDEHYDE_DEHYDROGENASE_RXN_m), EC 1.2.1.24
   NAD + H2O + SUCC-S-ALD -> 2 H+ + Succinate + NADH  (mitochondrion)

CDP-diacylglycerolbiosynthesisII
1. 1-ACYLGLYCEROL-3-P-ACYLTRANSFER-RXN:1-acylglycerol-3-phosphate O-acyltransferase (1_ACYLGLYCEROL_3_P_ACYLTRANSFER_RXN_p), EC 2.3.1.51
   ACYL-SN-GLYCEROL-3P + Fatty-acid-ACP -> ACP + L-PHOSPHATIDATE  (plastid)
2. GLYC3PDEHYDROGBIOSYN-RXN:Glycerol-3-phosphate dehydrogenase (NAD(P)+) (GLYC3PDEHYDROGBIOSYN_RXN_c), EC 1.1.1.94
   H+ + DIHYDROXY-ACETONE-PHOSPHATE + NADH -> GLYCEROL-3P + NAD  (cytoplasm)

isoleucinebiosynthesisI(fromthreonine), hypoglycinbiosynthesis
1. THREDEHYD-RXN:Threonine dehydratase (THREDEHYD_RXN_p), EC 4.3.1.19
   L-Threonine -> NH3 + 2-OXOBUTANOATE  (plastid)

hypoglycinbiosynthesis
1. THREDEHYD-RXN:Threonine dehydratase (THREDEHYD_RXN_p), EC 4.3.1.19
   L-Threonine -> NH3 + 2-OXOBUTANOATE  (plastid)

GDP-mannosebiosynthesisI, colanicacidbuildingblocksbiosynthesis, D-mannosedegradation, ascorbatebiosynthesisI(L-galactosepathway), mannitoldegradationII, GDP-mannosemetabolism, GDP-mannosebiosynthesisII
1. MANNPISOM-RXN:Mannose-6-phosphate isomerase (MANNPISOM_RXN_c), EC 5.3.1.8
   FRUCTOSE-6P <-> MANNOSE-6P  (cytoplasm)

GDP-mannosemetabolism
1. MANNPISOM-RXN:Mannose-6-phosphate isomerase (MANNPISOM_RXN_c), EC 5.3.1.8
   FRUCTOSE-6P <-> MANNOSE-6P  (cytoplasm)
2. 2.7.7.13-RXN:Mannose-1-phosphate guanylyltransferase (2.7.7.13_RXN_c)
   MANNOSE-1P + 0.35 aGTP + 0.65 GTP + H+ -> GDP-MANNOSE + 0.35 aPPI + 0.65 PPi  (cytoplasm)

mannitoldegradationII
1. MANNPISOM-RXN:Mannose-6-phosphate isomerase (MANNPISOM_RXN_c), EC 5.3.1.8
   FRUCTOSE-6P <-> MANNOSE-6P  (cytoplasm)

D-mannosedegradation
1. MANNPISOM-RXN:Mannose-6-phosphate isomerase (MANNPISOM_RXN_c), EC 5.3.1.8
   FRUCTOSE-6P <-> MANNOSE-6P  (cytoplasm)

ascorbatebiosynthesisI(L-galactosepathway)
1. MANNPISOM-RXN:Mannose-6-phosphate isomerase (MANNPISOM_RXN_c), EC 5.3.1.8
   FRUCTOSE-6P <-> MANNOSE-6P  (cytoplasm)
2. 2.7.7.13-RXN:Mannose-1-phosphate guanylyltransferase (2.7.7.13_RXN_c)
   MANNOSE-1P + 0.35 aGTP + 0.65 GTP + H+ -> GDP-MANNOSE + 0.35 aPPI + 0.65 PPi  (cytoplasm)

pyrimidineribonucleotidesinterconversion, salvagepathwaysofpyrimidineribonucleotides
1. CDPKIN-RXN:NIL (CDPKIN_RXN_p), EC 2.7.4.6
   0.21 CTP + 0.8 ADP + 0.79 CTP + 0.2 aADP <-> 0.1 aATP + 0.9 ATP + 0.1 H+ + 0.21 CDP + 0.79 CDP  (plastid)
2. CDPKIN-RXN:NIL (CDPKIN_RXN_m), EC 2.7.4.6
   0.1 aATP + 0.21 CDP + 0.1 H+ + 0.79 CDP + 0.9 ATP -> 0.79 CTP + 0.2 aADP + 0.8 ADP + 0.21 CTP  (mitochondrion)

salvagepathwaysofpyrimidineribonucleotides
1. CDPKIN-RXN:NIL (CDPKIN_RXN_p), EC 2.7.4.6
   0.21 CTP + 0.8 ADP + 0.79 CTP + 0.2 aADP <-> 0.1 aATP + 0.9 ATP + 0.1 H+ + 0.21 CDP + 0.79 CDP  (plastid)
2. CDPKIN-RXN:NIL (CDPKIN_RXN_m), EC 2.7.4.6
   0.1 aATP + 0.21 CDP + 0.1 H+ + 0.79 CDP + 0.9 ATP -> 0.79 CTP + 0.2 aADP + 0.8 ADP + 0.21 CTP  (mitochondrion)

vitaminEbiosynthesis, tyrosinedegradationI
1. 4-HYDROXYPHENYLPYRUVATE-DIOXYGENASE-RXN:NIL (4_HYDROXYPHENYLPYRUVATE_DIOXYGENASE_RXN_c), EC 1.13.11.27
   0.47 P-HYDROXY-PHENYLPYRUVATE + OXYGEN-MOLECULE + 0.53 P-HYDROXY-PHENYLPYRUVATE -> 0.08 HOMOGENTISATE + 0.39 H+ + 0.92 Homogentisate + CARBON-DIOXIDE  (cytoplasm)

vitaminEbiosynthesis
1. 4-HYDROXYPHENYLPYRUVATE-DIOXYGENASE-RXN:NIL (4_HYDROXYPHENYLPYRUVATE_DIOXYGENASE_RXN_c), EC 1.13.11.27
   0.47 P-HYDROXY-PHENYLPYRUVATE + OXYGEN-MOLECULE + 0.53 P-HYDROXY-PHENYLPYRUVATE -> 0.08 HOMOGENTISATE + 0.39 H+ + 0.92 Homogentisate + CARBON-DIOXIDE  (cytoplasm)

nitratereductionII(assimilatory), nitratereductionVI(assimilatory)
1. FERREDOXIN--NITRITE-REDUCTASE-RXN:Ferredoxin--nitrite reductase (FERREDOXIN_NITRITE_REDUCTASE_RXN_p), EC 1.7.7.1
   6 Reduced_ferredoxins + Nitrite + 8 H+ -> NH3 + 6 Oxidized_ferredoxins + 2 H2O  (plastid)

lysinebiosynthesisVI, homoserinebiosynthesis
1. ASPARTATEKIN-RXN:Aspartate kinase (ASPARTATEKIN_RXN_p), EC 2.7.2.4
   0.1 H+ + 0.1 aATP + L-ASPARTATE + 0.9 ATP -> 0.2 aADP + 0.8 ADP + L-BETA-ASPARTYL-P  (plastid)
2. ASPARTATE-SEMIALDEHYDE-DEHYDROGENASE-RXN:Aspartate-semialdehyde dehydrogenase (ASPARTATE_SEMIALDEHYDE_DEHYDROGENASE_RXN_p), EC 1.2.1.11
   L-BETA-ASPARTYL-P + H+ + NADPH -> NADP + L-ASPARTATE-SEMIALDEHYDE + Pi  (plastid)

ureacycle, citrullinebiosynthesis, argininedegradationI(arginasepathway), argininedegradationVII(arginase3pathway), argininedegradationVI(arginase2pathway)
1. ARGINASE-RXN:Arginase (ARGINASE_RXN_m), EC 3.5.3.1
   L-Arginine + H2O -> L-ORNITHINE + Urea  (mitochondrion)

argininedegradationVII(arginase3pathway)
1. ARGINASE-RXN:Arginase (ARGINASE_RXN_m), EC 3.5.3.1
   L-Arginine + H2O -> L-ORNITHINE + Urea  (mitochondrion)

prolinedegradationII
1. PYRROLINECARBDEHYDROG-RXN:NIL (PYRROLINECARBDEHYDROG_RXN_NADP_m), EC 1.2.1.88
   NADP + 2 H2O + L-DELTA-PYRROLINE_5-CARBOXYLATE -> L-Glutamate + H+ + NADPH  (mitochondrion)

uratebiosynthesis, guanosinenucleotidesless_thanigreater_thandenovoless_than/igreater_thanbiosynthesis, purinedegradationI(aerobic), salvagepathwaysofpurinenucleosidesII(plant)
1. IMP-DEHYDROG-RXN:NIL (IMP_DEHYDROG_RXN_c), EC 1.1.1.205
   H2O + 0.7 aIMP + 0.3 IMP + NAD -> 0.07 aXANTHOSINE-5-PHOSPHATE + 1.63 H+ + NADH + 0.93 XANTHOSINE-5-PHOSPHATE  (cytoplasm)

purinedegradationI(aerobic)
1. AMP-DEAMINASE-RXN:NIL (AMP_DEAMINASE_RXN_c), EC 3.5.4.6
   H2O + 0.7 H+ + AMP -> 0.3 IMP + NH3 + 0.7 aIMP  (cytoplasm)
2. IMP-DEHYDROG-RXN:NIL (IMP_DEHYDROG_RXN_c), EC 1.1.1.205
   H2O + 0.7 aIMP + 0.3 IMP + NAD -> 0.07 aXANTHOSINE-5-PHOSPHATE + 1.63 H+ + NADH + 0.93 XANTHOSINE-5-PHOSPHATE  (cytoplasm)

uratebiosynthesis
1. IMP-DEHYDROG-RXN:NIL (IMP_DEHYDROG_RXN_c), EC 1.1.1.205
   H2O + 0.7 aIMP + 0.3 IMP + NAD -> 0.07 aXANTHOSINE-5-PHOSPHATE + 1.63 H+ + NADH + 0.93 XANTHOSINE-5-PHOSPHATE  (cytoplasm)

GDP-mannosebiosynthesisI, colanicacidbuildingblocksbiosynthesis, ascorbatebiosynthesisI(L-galactosepathway), GDP-mannosemetabolism, GDP-mannosebiosynthesisII
1. 2.7.7.13-RXN:Mannose-1-phosphate guanylyltransferase (2.7.7.13_RXN_c)
   MANNOSE-1P + 0.35 aGTP + 0.65 GTP + H+ -> GDP-MANNOSE + 0.35 aPPI + 0.65 PPi  (cytoplasm)

formylTHFbiosynthesisI, formylTHFbiosynthesisII, folatetransformations, methioninebiosynthesisI
1. HOMOCYSMETB12-RXN:5-methyltetrahydrofolate--homocysteine S-methyltransferase (HOMOCYSMETB12_RXN_p), EC 2.1.1.13
   5-METHYL-THF + HOMO-CYS -> L-Methionine + Tetrahydrofolate  (plastid)
2. HOMOCYSMETB12-RXN:5-methyltetrahydrofolate--homocysteine S-methyltransferase (HOMOCYSMETB12_RXN_c), EC 2.1.1.13
   5-METHYL-THF + HOMO-CYS -> Tetrahydrofolate + L-Methionine  (cytoplasm)

glycolysisI, glycolysisIV(plantcytosol), formaldehydeassimilationIII(dihydroxyacetonecycle), Calvin-Benson-Basshamcycle
1. TRIOSEPISOMERIZATION-RXN:Triosephosphate isomerase (TRIOSEPISOMERIZATION_RXN_c), EC 5.3.1.1
   Glyceraldehyde3-phosphate <-> DIHYDROXY-ACETONE-PHOSPHATE  (cytoplasm)
2. TRIOSEPISOMERIZATION-RXN:Triosephosphate isomerase (TRIOSEPISOMERIZATION_RXN_p), EC 5.3.1.1
   Glyceraldehyde3-phosphate <-> DIHYDROXY-ACETONE-PHOSPHATE  (plastid)

methioninedegradationI(tohomocysteine), less_thanigreater_thanSless_than/igreater_than-adenosyl-L-methioninecycle
1. ADENOSYLHOMOCYSTEINASE-RXN:Adenosylhomocysteinase (ADENOSYLHOMOCYSTEINASE_RXN_c), EC 3.3.1.1
   ADENOSYL-HOMO-CYS + H2O -> HOMO-CYS + Adenosine  (cytoplasm)

methioninedegradationI(tohomocysteine)
1. ADENOSYLHOMOCYSTEINASE-RXN:Adenosylhomocysteinase (ADENOSYLHOMOCYSTEINASE_RXN_c), EC 3.3.1.1
   ADENOSYL-HOMO-CYS + H2O -> HOMO-CYS + Adenosine  (cytoplasm)
2. S-ADENMETSYN-RXN:Methionine adenosyltransferase (S_ADENMETSYN_RXN_c), EC 2.5.1.6
   0.65 ATP + L-Methionine + H2O + 0.35 aATP -> 0.3 aPi + 0.7 H+ + S-ADENOSYLMETHIONINE + 0.7 Pi + 0.65 PPi + 0.35 aPPI  (cytoplasm)

less thanigreater thanSless than/igreater than-adenosyl-L-methioninecycle
1. ADENOSYLHOMOCYSTEINASE-RXN:Adenosylhomocysteinase (ADENOSYLHOMOCYSTEINASE_RXN_c), EC 3.3.1.1
   ADENOSYL-HOMO-CYS + H2O -> HOMO-CYS + Adenosine  (cytoplasm)
2. S-ADENMETSYN-RXN:Methionine adenosyltransferase (S_ADENMETSYN_RXN_c), EC 2.5.1.6
   0.65 ATP + L-Methionine + H2O + 0.35 aATP -> 0.3 aPi + 0.7 H+ + S-ADENOSYLMETHIONINE + 0.7 Pi + 0.65 PPi + 0.35 aPPI  (cytoplasm)

coniferinmetabolism
1. 2.4.1.111-RXN:Coniferyl-alcohol glucosyltransferase (2.4.1.111_RXN_c)
   UDP_GLUCOSE + CONIFERYL-ALCOHOL + 0.5 H+ -> 0.5 aUDP + CPD-1777 + 0.5 UDP  (cytoplasm)
2. CONIFERIN-BETA-GLUCOSIDASE-RXN:Coniferin β-glucosidase (CONIFERIN_BETA_GLUCOSIDASE_RXN_c), EC 3.2.1.126
   H2O + CPD-1777 -> CONIFERYL-ALCOHOL + beta-D-Glucose  (cytoplasm)

pyruvatefermentationtoethanolII, oxidativeethanoldegradationI
1. ALCOHOL-DEHYDROG-RXN:NIL (ALCOHOL_DEHYDROG_RXN_c), EC 1.1.1.1
   Ethanol + NAD <-> Acetaldehyde + H+ + NADH  (cytoplasm)

pyruvatefermentationtoethanolII
1. ALCOHOL-DEHYDROG-RXN:NIL (ALCOHOL_DEHYDROG_RXN_c), EC 1.1.1.1
   Ethanol + NAD <-> Acetaldehyde + H+ + NADH  (cytoplasm)

methioninedegradationI(tohomocysteine), S-adenosylmethioninebiosynthesis, ethylenebiosynthesisfrommethionine, less_thanigreater_thanSless_than/igreater_than-adenosyl-L-methioninecycle, 2'-deoxymugineicacidphytosiderophorebiosynthesis
1. S-ADENMETSYN-RXN:Methionine adenosyltransferase (S_ADENMETSYN_RXN_c), EC 2.5.1.6
   0.65 ATP + L-Methionine + H2O + 0.35 aATP -> 0.3 aPi + 0.7 H+ + S-ADENOSYLMETHIONINE + 0.7 Pi + 0.65 PPi + 0.35 aPPI  (cytoplasm)

2'-deoxymugineicacidphytosiderophorebiosynthesis
1. S-ADENMETSYN-RXN:Methionine adenosyltransferase (S_ADENMETSYN_RXN_c), EC 2.5.1.6
   0.65 ATP + L-Methionine + H2O + 0.35 aATP -> 0.3 aPi + 0.7 H+ + S-ADENOSYLMETHIONINE + 0.7 Pi + 0.65 PPi + 0.35 aPPI  (cytoplasm)

S-adenosylmethioninebiosynthesis
1. S-ADENMETSYN-RXN:Methionine adenosyltransferase (S_ADENMETSYN_RXN_c), EC 2.5.1.6
   0.65 ATP + L-Methionine + H2O + 0.35 aATP -> 0.3 aPi + 0.7 H+ + S-ADENOSYLMETHIONINE + 0.7 Pi + 0.65 PPi + 0.35 aPPI  (cytoplasm)

ethylenebiosynthesisfrommethionine
1. S-ADENMETSYN-RXN:Methionine adenosyltransferase (S_ADENMETSYN_RXN_c), EC 2.5.1.6
   0.65 ATP + L-Methionine + H2O + 0.35 aATP -> 0.3 aPi + 0.7 H+ + S-ADENOSYLMETHIONINE + 0.7 Pi + 0.65 PPi + 0.35 aPPI  (cytoplasm)

TCAcyclevariationIII(eukaryotic), TCAcyclevariationIV
1. SUCCCOASYN-RXN:Succinate--CoA ligase (ADP-forming) (SUCCCOASYN_RXN_m), EC 6.2.1.5
   0.2 aADP + 0.8 ADP + Pi + SUC-COA -> Succinate + CO-A + 0.1 aATP + 0.9 ATP + 0.1 H+  (mitochondrion)

glycolysisI, gluconeogenesis, formaldehydeassimilationIII(dihydroxyacetonecycle), Calvin-Benson-Basshamcycle
1. F16BDEPHOS-RXN:Fructose-bisphosphatase (F16BDEPHOS_RXN_c), EC 3.1.3.11
   H2O + 0.3 H+ + FRUCTOSE-16-DIPHOSPHATE -> FRUCTOSE-6P + 0.7 Pi + 0.3 aPi  (cytoplasm)
2. F16BDEPHOS-RXN:Fructose-bisphosphatase (F16BDEPHOS_RXN_p), EC 3.1.3.11
   H2O + FRUCTOSE-16-DIPHOSPHATE -> Pi + FRUCTOSE-6P  (plastid)

purinedegradationIII(anaerobic), purinedegradationII(anaerobic), formateoxidationtoCOless_thansubgreater_than2less_than/subgreater_than
1. 1.2.1.2-RXN:NIL (1.2.1.2_RXN_p)
   NAD + Formate -> CARBON-DIOXIDE + NADH  (plastid)
2. 1.2.1.2-RXN:NIL (1.2.1.2_RXN_m)
   Formate + NAD -> NADH + CARBON-DIOXIDE  (mitochondrion)

formateoxidationtoCOless thansubgreater than2less than/subgreater than
1. 1.2.1.2-RXN:NIL (1.2.1.2_RXN_p)
   NAD + Formate -> CARBON-DIOXIDE + NADH  (plastid)
2. 1.2.1.2-RXN:NIL (1.2.1.2_RXN_m)
   Formate + NAD -> NADH + CARBON-DIOXIDE  (mitochondrion)

sucrosebiosynthesis, glycogendegradationI, glycogendegradationII, starchbiosynthesis, starchdegradation, GDP-glucosebiosynthesis, sucrosedegradationIII, glucoseandglucose-1-phosphatedegradation
1. PHOSPHOGLUCMUT-RXN:|Phosphoglucomutase| (PHOSPHOGLUCMUT_RXN_p), EC 5.4.2.2
   GLC-1-P <-> GLC-6-P  (plastid)
2. PHOSPHOGLUCMUT-RXN:|Phosphoglucomutase| (PHOSPHOGLUCMUT_RXN_c), EC 5.4.2.2
   GLC-1-P <-> GLC-6-P  (cytoplasm)

glycogendegradationII
1. PHOSPHOGLUCMUT-RXN:|Phosphoglucomutase| (PHOSPHOGLUCMUT_RXN_p), EC 5.4.2.2
   GLC-1-P <-> GLC-6-P  (plastid)
2. PHOSPHOGLUCMUT-RXN:|Phosphoglucomutase| (PHOSPHOGLUCMUT_RXN_c), EC 5.4.2.2
   GLC-1-P <-> GLC-6-P  (cytoplasm)

Rubiscoshunt, glycolysisI, glycolysisIV(plantcytosol)
1. PEPDEPHOS-RXN:Pyruvate kinase (PEPDEPHOS_RXN_c), EC 2.7.1.40
   0.85 H+ + 0.5 ADP + 0.5 aADP + PHOSPHO-ENOL-PYRUVATE -> 0.35 aATP + Pyruvate + 0.65 ATP  (cytoplasm)
2. PEPDEPHOS-RXN:Pyruvate kinase (PEPDEPHOS_RXN_p), EC 2.7.1.40
   0.9 H+ + PHOSPHO-ENOL-PYRUVATE + 0.2 aADP + 0.8 ADP -> 0.1 aATP + Pyruvate + 0.9 ATP  (plastid)

isoleucinebiosynthesisI(fromthreonine), isoleucinebiosynthesisIV, isoleucinedegradationI, isoleucinedegradationII
1. BRANCHED-CHAINAMINOTRANSFERILEU-RXN:Branched-chain amino acid aminotransferase (BRANCHED_CHAINAMINOTRANSFERILEU_RXN_p), EC 2.6.1.42
   2-KETOGLUTARATE + L-Isoleucine <-> L-Glutamate + 2-KETO-3-METHYL-VALERATE  (plastid)
2. BRANCHED-CHAINAMINOTRANSFERILEU-RXN:Branched-chain amino acid aminotransferase (BRANCHED_CHAINAMINOTRANSFERILEU_RXN_m), EC 2.6.1.42
   L-Isoleucine + 2-KETOGLUTARATE <-> L-Glutamate + 2-KETO-3-METHYL-VALERATE  (mitochondrion)

isoleucinedegradationII
1. BRANCHED-CHAINAMINOTRANSFERILEU-RXN:Branched-chain amino acid aminotransferase (BRANCHED_CHAINAMINOTRANSFERILEU_RXN_p), EC 2.6.1.42
   2-KETOGLUTARATE + L-Isoleucine <-> L-Glutamate + 2-KETO-3-METHYL-VALERATE  (plastid)
2. BRANCHED-CHAINAMINOTRANSFERILEU-RXN:Branched-chain amino acid aminotransferase (BRANCHED_CHAINAMINOTRANSFERILEU_RXN_m), EC 2.6.1.42
   L-Isoleucine + 2-KETOGLUTARATE <-> L-Glutamate + 2-KETO-3-METHYL-VALERATE  (mitochondrion)

L-cysteinedegradationII
1. LCYSDESULF-RXN:NIL (LCYSDESULF_RXN_c), EC 4.4.1.1
   H2O + L-Cysteine -> H+ + Pyruvate + H2S + NH3  (cytoplasm)

gluconeogenesis, superpathwayofglyoxylatecycle
1. PEPCARBOXYKIN-RXN:Phosphoenolpyruvate carboxykinase (ATP) (PEPCARBOXYKIN_RXN_c), EC 4.1.1.49
   0.35 aATP + 0.15 H+ + OXALACETIC_ACID + 0.65 ATP -> 0.5 ADP + 0.5 aADP + PHOSPHO-ENOL-PYRUVATE + CARBON-DIOXIDE  (cytoplasm)

ureacycle, citrulline-nitricoxidecycle, argininebiosynthesisIII, argininebiosynthesisIV, argininebiosynthesisI, argininebiosynthesisII(acetylcycle)
1. ARGSUCCINSYN-RXN:argininosuccinate synthetase (ARGSUCCINSYN_RXN_p), EC 6.3.4.5
   0.9 ATP + 0.1 aATP + L-ASPARTATE + L-CITRULLINE -> 1.55 H+ + AMP + 0.45 bPPI + L-ARGININO-SUCCINATE + 0.55 PPi  (plastid)
2. ARGSUCCINLYA-RXN:Argininosuccinate lyase (ARGSUCCINLYA_RXN_p), EC 4.3.2.1
   L-ARGININO-SUCCINATE -> 0.07 ARG + 0.93 L-Arginine + Fumarate + 0.07 H+  (plastid)

citrulline-nitricoxidecycle
1. ARGSUCCINSYN-RXN:argininosuccinate synthetase (ARGSUCCINSYN_RXN_p), EC 6.3.4.5
   0.9 ATP + 0.1 aATP + L-ASPARTATE + L-CITRULLINE -> 1.55 H+ + AMP + 0.45 bPPI + L-ARGININO-SUCCINATE + 0.55 PPi  (plastid)
2. ARGSUCCINLYA-RXN:Argininosuccinate lyase (ARGSUCCINLYA_RXN_p), EC 4.3.2.1
   L-ARGININO-SUCCINATE -> 0.07 ARG + 0.93 L-Arginine + Fumarate + 0.07 H+  (plastid)

phenylalaninebiosynthesisII, tyrosinebiosynthesisII, tyrosinebiosynthesisIII
1. PREPHENATE-TRANSAMINE-RXN:glutamate-prephenate aminotransferase (PREPHENATE_TRANSAMINE_RXN_p), EC 2.6.1.79
   L-Glutamate + Prephenate -> 2-KETOGLUTARATE + CPD-659  (plastid)

tyrosinebiosynthesisIII
1. CHORISMATEMUT-RXN:Chorismate mutase (CHORISMATEMUT_RXN_p), EC 5.4.99.5
   Chorismate -> Prephenate  (plastid)
2. PREPHENATE-TRANSAMINE-RXN:glutamate-prephenate aminotransferase (PREPHENATE_TRANSAMINE_RXN_p), EC 2.6.1.79
   L-Glutamate + Prephenate -> 2-KETOGLUTARATE + CPD-659  (plastid)

cellulosebiosynthesis
1. CELLULOSE-SYNTHASE-UDP-FORMING-RXN:Cellulose synthase (UDP-forming) (CELLULOSE_SYNTHASE_UDP_FORMING_RXN_c), EC 2.4.1.12
   UDP_GLUCOSE + 0.5 H+ -> CELLULOSE + 0.5 aUDP + 0.5 UDP  (cytoplasm)

sulfatereductionI(assimilatory), sulfatereductionIII(dissimilatory), sulfiteoxidationIII, sulfatereductionII(assimilatory), sulfateactivationforsulfonation
1. SULFATE-ADENYLYLTRANS-RXN:Sulfate adenylyltransferase (SULFATE_ADENYLYLTRANS_RXN_p), EC 2.7.7.4
   0.1 aATP + Sulfate + 0.9 ATP + 0.45 H+ -> 0.45 bPPI + 0.55 PPi + APS  (plastid)

sulfatereductionI(assimilatory)
1. SULFATE-ADENYLYLTRANS-RXN:Sulfate adenylyltransferase (SULFATE_ADENYLYLTRANS_RXN_p), EC 2.7.7.4
   0.1 aATP + Sulfate + 0.9 ATP + 0.45 H+ -> 0.45 bPPI + 0.55 PPi + APS  (plastid)

sulfatereductionIII(dissimilatory)
1. SULFATE-ADENYLYLTRANS-RXN:Sulfate adenylyltransferase (SULFATE_ADENYLYLTRANS_RXN_p), EC 2.7.7.4
   0.1 aATP + Sulfate + 0.9 ATP + 0.45 H+ -> 0.45 bPPI + 0.55 PPi + APS  (plastid)

sulfateactivationforsulfonation
1. SULFATE-ADENYLYLTRANS-RXN:Sulfate adenylyltransferase (SULFATE_ADENYLYLTRANS_RXN_p), EC 2.7.7.4
   0.1 aATP + Sulfate + 0.9 ATP + 0.45 H+ -> 0.45 bPPI + 0.55 PPi + APS  (plastid)

sulfiteoxidationIII
1. SULFATE-ADENYLYLTRANS-RXN:Sulfate adenylyltransferase (SULFATE_ADENYLYLTRANS_RXN_p), EC 2.7.7.4
   0.1 aATP + Sulfate + 0.9 ATP + 0.45 H+ -> 0.45 bPPI + 0.55 PPi + APS  (plastid)

gluconeogenesis, C4photosyntheticcarbonassimilationcycle
1. MALIC-NADP-RXN:Malate dehydrogenase (oxaloacetate decarboxylating) (NADP+) (MALIC_NADP_RXN_p), EC 1.1.1.40
   L-Malate + NADP -> Pyruvate + CARBON-DIOXIDE + NADPH  (plastid)
2. MALIC-NADP-RXN:Malate dehydrogenase (oxaloacetate decarboxylating) (NADP+) (MALIC_NADP_RXN_c), EC 1.1.1.40
   L-Malate + NADP -> CARBON-DIOXIDE + NADPH + Pyruvate  (cytoplasm)

asparaginedegradationI
1. ASPARAGHYD-RXN:Asparaginase (ASPARAGHYD_RXN_c), EC 3.5.1.1
   H2O + L-Asparagine -> L-ASPARTATE + NH3  (cytoplasm)

Cholinebiosynthesis
1. 2.1.1.103-RXN (2.1.1.103_RXN_c)
   0.87 PHOSPHORYL-ETHANOLAMINE + S-ADENOSYLMETHIONINE + 0.13 PHOSPHORYL-ETHANOLAMINE -> ADENOSYL-HOMO-CYS + 0.01 H+ + 0.88 CPD-406 + 0.12 CPD-406  (cytoplasm)

glycolateandglyoxylatedegradationI, photorespiration
1. GLY3KIN-RXN:Glycerate kinase (GLY3KIN_RXN_p), EC 2.7.1.31
   0.1 aATP + Glycerate + 0.9 ATP -> 0.9 H+ + 3-Phosphoglycerate + 0.8 ADP + 0.2 aADP  (plastid)

glycolateandglyoxylatedegradationI
1. GLY3KIN-RXN:Glycerate kinase (GLY3KIN_RXN_p), EC 2.7.1.31
   0.1 aATP + Glycerate + 0.9 ATP -> 0.9 H+ + 3-Phosphoglycerate + 0.8 ADP + 0.2 aADP  (plastid)

formylTHFbiosynthesisI, folatetransformations
1. FORMYLTHFDEFORMYL-RXN:Formyltetrahydrofolate deformylase (FORMYLTHFDEFORMYL_RXN_p), EC 3.5.1.10
   H2O + 10-FORMYL-THF -> Tetrahydrofolate + H+ + Formate  (plastid)

aerobicrespiration--electrondonorIII, aerobicrespiration--electrondonorII, superpathwayofglyoxylatecycle, TCAcyclevariationIII(eukaryotic), TCAcyclevariationIV
1. SUCCINATE-DEHYDROGENASE-UBIQUINONE-RXN:Succinate dehydrogenase (ubiquinone) (SUCCINATE_DEHYDROGENASE_UBIQUINONE_RXN_mi), EC 1.3.5.1
   Succinate [mitochondrion] + UBIQUINONE [mitochondrion innermembrane interacting with cristal space] -> UBIQUINOL [mitochondrion innermembrane interacting with cristal space] + Fumarate [mitochondrion]
2. SUCCINATE-DEHYDROGENASE-UBIQUINONE-RXN:Succinate dehydrogenase (ubiquinone) (SUCCINATE_DEHYDROGENASE_UBIQUINONE_RXN_mc), EC 1.3.5.1
   UBIQUINONE [mitochondrion innermembrane interacting with inter membrane space] + Succinate [mitochondrion] -> Fumarate [mitochondrion] + UBIQUINOL [mitochondrion innermembrane interacting with inter membrane space]

superpathwayofglycolysis,pyruvatedehydrogenase,TCA,andglyoxylatebypass, pyruvatefermentationtoacetateII
1. PYRUVDEH-RXN:NIL (PYRUVDEH_RXN_p), EC 1.2.1.-
   NAD + Pyruvate + CO-A -> CARBON-DIOXIDE + ACETYL-COA + NADH  (plastid)
2. PYRUVDEH-RXN:NIL (PYRUVDEH_RXN_m), EC 1.2.1.-
   CO-A + Pyruvate + NAD -> ACETYL-COA + CARBON-DIOXIDE + NADH  (mitochondrion)

andglyoxylatebypass
1. PYRUVDEH-RXN:NIL (PYRUVDEH_RXN_p), EC 1.2.1.-
   NAD + Pyruvate + CO-A -> CARBON-DIOXIDE + ACETYL-COA + NADH  (plastid)
2. PYRUVDEH-RXN:NIL (PYRUVDEH_RXN_m), EC 1.2.1.-
   CO-A + Pyruvate + NAD -> ACETYL-COA + CARBON-DIOXIDE + NADH  (mitochondrion)

TCA cycle I (prokaryotic)
1. PYRUVDEH-RXN:NIL (PYRUVDEH_RXN_p), EC 1.2.1.-
   NAD + Pyruvate + CO-A -> CARBON-DIOXIDE + ACETYL-COA + NADH  (plastid)
2. PYRUVDEH-RXN:NIL (PYRUVDEH_RXN_m), EC 1.2.1.-
   CO-A + Pyruvate + NAD -> ACETYL-COA + CARBON-DIOXIDE + NADH  (mitochondrion)

pyruvatedehydrogenase
1. PYRUVDEH-RXN:NIL (PYRUVDEH_RXN_p), EC 1.2.1.-
   NAD + Pyruvate + CO-A -> CARBON-DIOXIDE + ACETYL-COA + NADH  (plastid)
2. PYRUVDEH-RXN:NIL (PYRUVDEH_RXN_m), EC 1.2.1.-
   CO-A + Pyruvate + NAD -> ACETYL-COA + CARBON-DIOXIDE + NADH  (mitochondrion)